Alternate Carbon Metabolism in an organism or community that the file does not name
Subsystem of lane122s000600_bin.6.p (franciscozorrilla/soil_auxo), a genome-scale metabolic model of an organism or community that the file does not name. It holds 20 reactions and 10 genes.
The model file names no subsystems; reactions are grouped by the subsystem or pathway that their identifiers have in BiGG, VMH, KEGG or MetaCyc, so a group may be only a fragment of its pathway.

1. 3,5-cyclic-nucleotide phosphodiesterase (CDGUNPD)
   Cyclic diguanosine monophosphate + H2O → 5-Phosphoguanylyl(3->5)guanosine + H+  (cytosol)
   Genes: NODE_120_length_2929_cov_1_683731_1 or NODE_280_length_1951_cov_1_594984_3

2. Fructose-1-phosphate kinase (FRUK), EC 2.7.1.56
   ATP + D-Fructose 1-phosphate → ADP + D-Fructose 1,6-bisphosphate + H+  (cytosol)

3. Glycerol-3-phosphatase (G3PT), EC 3.1.3.2, 3.1.3.21
   Glycerol 3-phosphate + H2O → Glycerol + Phosphate  (cytosol)

4. Galactokinase (GALKr), EC 2.7.1.6
   ATP + D-Galactose ⇌ ADP + Alpha-D-Galactose 1-phosphate + H+  (cytosol)

5. UDPglucose--hexose-1-phosphate uridylyltransferase (UGLT), EC 2.7.7.12
   Alpha-D-Galactose 1-phosphate + UDPglucose ⇌ D-Glucose 1-phosphate + UDPgalactose  (cytosol)

6. Phosphoglucomutase (PGMT), EC 5.4.2.2, 5.4.2.5, 5.4.2.8
   D-Glucose 1-phosphate ⇌ D-Glucose 6-phosphate  (cytosol)

7. UDPglucose 4-epimerase (UDPG4E), EC 5.1.3.2
   UDPglucose ⇌ UDPgalactose  (cytosol)
   Genes: NODE_252_length_2059_cov_2_391019_2

8. Hydroxypyruvate isomerase (HPYRI), EC 5.3.1.22
   Hydroxypyruvate ⇌ 2-Hydroxy-3-oxopropanoate  (cytosol)

9. Tartronate semialdehyde reductase (TRSARr), EC 1.1.1.60
   2-Hydroxy-3-oxopropanoate + H+ + Nicotinamide adenine dinucleotide - reduced ⇌ (R)-Glycerate + Nicotinamide adenine dinucleotide  (cytosol)
   Genes: NODE_155_length_2590_cov_1_983287_4

10. Hydroxypyruvate reductase (NADH) (HPYRRx), EC 1.1.1.26, 1.1.1.29, 1.1.1.81
   H+ + Hydroxypyruvate + Nicotinamide adenine dinucleotide - reduced → (R)-Glycerate + Nicotinamide adenine dinucleotide  (cytosol)
   Genes: NODE_239_length_2125_cov_2_295410_2

11. 3-Methylbutanoyl-CoA:(acceptor) 2,3-oxidoreductase (MBCOAi), EC 1.3.8.4, 1.3.8.7, 1.3.99.10
   Flavin adenine dinucleotide oxidized + Isovaleryl-CoA ⇌ 3-Methylbut-2-enoyl-CoA + Flavin adenine dinucleotide reduced  (cytosol)

12. Methylmalonyl-CoA mutase (MMM2), EC 5.4.99.2
   Succinyl-CoA → (R)-Methylmalonyl-CoA  (cytosol)
   Genes: NODE_194_length_2365_cov_1_781906_3

13. Methylmalonyl-CoA epimerase (MME), EC 5.1.99.1
   (R)-Methylmalonyl-CoA ⇌ (S)-Methylmalonyl-CoA  (cytosol)
   Genes: NODE_194_length_2365_cov_1_781906_2

14. Methylmalonyl-CoA decarboxylase (MMCD), EC 4.1.1.41, 4.1.1.9
   H+ + (S)-Methylmalonyl-CoA → CO2 + Propanoyl-CoA  (cytosol)

15. Phosphate acetyltransferase (PTA2), EC 2.3.1.222, 2.3.1.8
   Phosphate + Propanoyl-CoA → Coenzyme A + Propanoyl phosphate  (cytosol)

16. Phytase (periplasm) (PHYTSpp)
   6 H2O + Myo-Inositol hexakisphosphate → Myo-Inositol + 6 Phosphate  (periplasm)

17. Phosphomannomutase (PMANM), EC 5.4.2.8
   D-Mannose 1-phosphate ⇌ D-Mannose 6-phosphate  (cytosol)
   Genes: NODE_8_length_6433_cov_2_062933_12

18. Mannose-6-phosphate isomerase (MAN6PI), EC 5.3.1.8
   D-Mannose 6-phosphate ⇌ D-Fructose 6-phosphate  (cytosol)
   Genes: NODE_18_length_5667_cov_2_268515_11 or NODE_6_length_6675_cov_1_431646_4

19. Phosphopentomutase (PPM), EC 5.4.2.2, 5.4.2.7
   Alpha-D-Ribose 1-phosphate ⇌ Alpha-D-Ribose 5-phosphate  (cytosol)

20. TREP
   Phosphate + Trehalose → D-Glucose 1-phosphate + D-Glucose  (cytosol)

Genes: NODE_120_length_2929_cov_1_683731_1, NODE_280_length_1951_cov_1_594984_3, NODE_239_length_2125_cov_2_295410_2, NODE_18_length_5667_cov_2_268515_11, NODE_6_length_6675_cov_1_431646_4, NODE_194_length_2365_cov_1_781906_2, NODE_194_length_2365_cov_1_781906_3, NODE_8_length_6433_cov_2_062933_12, NODE_155_length_2590_cov_1_983287_4, NODE_252_length_2059_cov_2_391019_2